Cardiolipin Biosynthesis CL(18:1(9Z)/18:1(9Z)/18:4(6Z,9Z,12Z,15Z)/20:3(11Z,14Z,17Z)) (SMP0214660)

Organism: Homo sapiens
Category: Metabolite Pathway / Metabolic

Description:
Cardiolipin (CL) is an important component of the inner mitochondrial membrane where it constitutes about 20% of the total lipid composition. It is essential for the optimal function of numerous enzymes that are involved in mitochondrial energy metabolism (Wikipedia). Cardiolipin biosynthesis occurs mainly in the mitochondria, but there also exists an alternative synthesis route for CDP-diacylglycerol that takes place in the endoplasmic reticulum. This second route may supplement this pathway. All membrane-localized enzymes are coloured dark green in the image. First, dihydroxyacetone phosphate (or glycerone phosphate) from glycolysis is used by the cytosolic enzyme glycerol-3-phosphate dehydrogenase [NAD(+)] to synthesize sn-glycerol 3-phosphate. Second, the mitochondrial outer membrane enzyme glycerol-3-phosphate acyltransferase esterifies an acyl-group to the sn-1 position of sn-glycerol 3-phosphate to form 1-acyl-sn-glycerol 3-phosphate (lysophosphatidic acid or LPA). Third, the enzyme 1-acyl-sn-glycerol-3-phosphate acyltransferase converts LPA into phosphatidic acid (PA or 1,2-diacyl-sn-glycerol 3-phosphate) by esterifying an acyl-group to the sn-2 position of the glycerol backbone. PA is then transferred to the inner mitochondrial membrane to continue cardiolipin synthesis. Fourth, magnesium-dependent phosphatidate cytidylyltransferase catalyzes the conversion of PA into CDP-diacylglycerol. Fifth, CDP-diacylglycerol--glycerol-3-phosphate 3-phosphatidyltransferase synthesizes phosphatidylglycerophosphate (PGP). Sixth, phosphatidylglycerophosphatase and protein-tyrosine phosphatase dephosphorylates PGP to form phosphatidylglycerol (PG). Last, cardiolipin synthase catalyzes the synthesis of cardiolipin by transferring a phosphatidyl group from a second CDP-diacylglycerol to PG. It requires a divalent metal cation cofactor.

Proteins:
Glycerol-3-phosphate dehydrogenase [NAD(+)], cytoplasmic (GPD1, P21695); 1-Acyl-sn-glycerol-3-phosphate acyltransferase epsilon (AGPAT5, Q9NUQ2); Phosphatidate cytidylyltransferase 2 (CDS2, O95674); CDP-diacylglycerol--glycerol-3-phosphate 3-phosphatidyltransferase, mitochondrial (PGS1, Q32NB8); Phosphatidylglycerophosphatase and protein-tyrosine phosphatase 1 (PTPMT1, Q8WUK0); Cardiolipin synthase (CRLS1, Q9UJA2); Glycerol-3-phosphate acyltransferase

Genes in the diagram:
GPAM

Metabolites:
CDP-DG(18:1(9Z)/18:1(9Z)); Coenzyme A; Cytidine monophosphate; Cytidine triphosphate; Dihydroxyacetone phosphate; Glycerol 3-phosphate; Hydrogen Ion; LysoPA(18:1(9Z)/0:0); NAD; NADH; Oleoyl-CoA; PA(18:1(9Z)/18:1(9Z)); PG(16:0/16:0); PGP(18:1(9Z)/18:1(9Z)); Phosphate; Pyrophosphate; Water

Reactions among these elements:
1. Dihydroxyacetone phosphate + NADH => Glycerol 3-phosphate + NAD; enzyme: Glycerol-3-phosphate dehydrogenase [NAD(+)], cytoplasmic (GPD1)
2. Oleoyl-CoA + Glycerol 3-phosphate => Coenzyme A + LysoPA(18:1(9Z)/0:0); enzyme: Glycerol-3-phosphate acyltransferase (GPAM), glycerol-3-phosphate acyltransferase
3. LysoPA(18:1(9Z)/0:0) + Oleoyl-CoA => PA(18:1(9Z)/18:1(9Z)) + Coenzyme A; enzyme: 1-Acyl-sn-glycerol-3-phosphate acyltransferase epsilon (AGPAT5)
4. Cytidine triphosphate + PA(18:1(9Z)/18:1(9Z)) => Pyrophosphate + CDP-DG(18:1(9Z)/18:1(9Z)); enzyme: Phosphatidate cytidylyltransferase 2 (CDS2)
5. CDP-DG(18:1(9Z)/18:1(9Z)) + Glycerol 3-phosphate => PGP(18:1(9Z)/18:1(9Z)) + Cytidine monophosphate; enzyme: CDP-diacylglycerol--glycerol-3-phosphate 3-phosphatidyltransferase, mitochondrial (PGS1)

References:
PMID 16678169, PMID 21173190, PMID 22409430, PMID 18238778, PMID 24549054, PMID 7772607, PMID 14702039, PMID 17974005